Nucleotide sugar metabolism in Enterococcus faecalis ATCC 29212
Subsystem of AGORA2 Enterococcus faecalis ATCC 29212, a genome-scale metabolic model of Enterococcus faecalis ATCC 29212, version 2.01. It holds 5 reactions and 11 genes.

- CDP-3,6-dideoxy-D-glucose <-> CDP-3,6-dideoxy-D-mannose in the cytosol. CDP-3,6-dideoxy-D-glucose 2-epimerase, encoded by BQ6123_RS12175.
- dTTP + D-Glucose 1-phosphate + H+ -> dTDP-glucose(2-) + Diphosphate in the cytosol. Glucose-1-Phosphate Thymidylyltransferase (EC 2.7.7.24), encoded by BQ6123_RS10035 or WP_002364387.1.
- dTDP-glucose(2-) -> dTDP-4-dehydro-6-deoxy-alpha-D-glucose(2-) + H2O in the cytosol. DTDPglucose 4, 6-Dehydratase (EC 4.2.1.46), encoded by BQ6123_RS10045 or BQ6123_RS04745 or WP_002359895.1 or WP_002378507.1.
- ADP + H+ + alpha-D-Ribose 5-phosphate <-> ADPribose + phosphate in the cytosol. ADP:D-ribose-5-phosphate adenylyltransferase, encoded by BQ6123_RS00640 or WP_002360556.1.
- ATP + alpha-D-Ribose 5-phosphate <-> ADP + H+ + D-Ribose 1,5-bisphosphate in the cytosol. ATP:D-ribose-5-phosphate 1-phosphotransferase, encoded by BQ6123_RS08935 or WP_002356618.1.